Drug metabolism - cytochrome P450 in Lactiplantibacillus plantarum
Subsystem of Lactobacillus plantarum strain B21 (Tjmoutinho/Lactobacillus), a genome-scale metabolic model of Lactiplantibacillus plantarum. It holds 3 reactions and 6 genes.
The model file names no subsystems; reactions are grouped by the subsystem or pathway that their identifiers have in BiGG, VMH, KEGG or MetaCyc, so a group may be only a fragment of its pathway.

1. 4-hydroxy-5-phenyltetrahydro-1,3-oxazin-2-one:NAD+ oxidoreductase, EC 1.1.1.1
   NAD + 4-Hydroxy-5-phenyltetrahydro-1,3-oxazin-2-one ⇌ NADH + H+ + 5-Phenyl-1,3-oxazinane-2,4-dione  (cytosol)
   Genes: 1590_._144_._peg_._1430 or 1590_._144_._peg_._2505 or 1590_._144_._peg_._2651 or 1590_._144_._peg_._2734 or 1590_._144_._peg_._299 or 1590_._144_._peg_._3158

2. alcophosphamide:NAD+ oxidoreductase, EC 1.1.1.1
   NADH + H+ + Aldophosphamide ⇌ NAD + Alcophosphamide  (cytosol)
   Genes: 1590_._144_._peg_._1430 or 1590_._144_._peg_._2505 or 1590_._144_._peg_._2651 or 1590_._144_._peg_._2734 or 1590_._144_._peg_._299 or 1590_._144_._peg_._3158

3. 2-phenyl-1,3-propanediol monocarbamate:NAD+ oxidoreductase, EC 1.1.1.1
   NAD + 2-Phenyl-1,3-propanediol monocarbamate ⇌ NADH + H+ + 3-Carbamoyl-2-phenylpropionaldehyde  (cytosol)
   Genes: 1590_._144_._peg_._1430 or 1590_._144_._peg_._2505 or 1590_._144_._peg_._2651 or 1590_._144_._peg_._2734 or 1590_._144_._peg_._299 or 1590_._144_._peg_._3158